One subsystem of SRR9220388.asm1 (Gibbons-Lab/2021_microbiome_course_data), a genome-scale metabolic model of an organism or community that the file does not name: 57 reactions and 25 genes.
The model file names no subsystems; reactions are grouped by the subsystem or pathway that their identifiers have in BiGG, VMH, KEGG or MetaCyc, so a group may be only a fragment of its pathway.

reaction | equation | compartment | EC | gene rule | PMID
Acyl-CoA dehydrogenase (octadecanoyl-CoA) | FAD + Stearoyl-CoA (n-C18:0CoA) ⇌ FADH2 + Trans-Octadec-2-enoyl-CoA | cytosol | - | k141_1712_5 or k141_523_97 or k141_836_2 | -
3-cis-2-trans-enoyl-CoA isomerase | Octadecenoyl-CoA (n-C18:1CoA) ⇌ Trans-Octadec-2-enoyl-CoA | cytosol | 5.3.3.8 | k141_1797_80 or k141_523_100 or k141_64_7 or k141_64_8 | -
3-hydroxyacyl-CoA dehydratase (3-hydroxyoctadecanoyl-CoA) | (S)-3-Hydroxyoctadecanoyl-CoA ⇌ H2O + Trans-Octadec-2-enoyl-CoA | cytosol | 4.2.1.134, 4.2.1.17 | k141_1797_80 or k141_523_100 or k141_64_7 or k141_64_8 or k141_786_89 | -
3-cis-2-trans-enoyl-CoA isomerase | Tetradecenoyl-CoA (n-C14:1CoA) ⇌ Trans-Tetradec-2-enoyl-CoA | cytosol | 5.3.3.8 | k141_1797_80 or k141_523_100 or k141_64_7 or k141_64_8 | -
Acyl-CoA dehydrogenase (tetradecanoyl-CoA) | FAD + Tetradecanoyl-CoA (n-C14:0CoA) ⇌ FADH2 + Trans-Tetradec-2-enoyl-CoA | cytosol | 1.3.3.6, 1.3.8.7, 1.3.8.8, 1.3.8.9, 1.3.99.-, 1.3.99.3 | k141_1712_5 or k141_523_97 or k141_836_2 | -
3-hydroxyacyl-CoA dehydratase (3-hydroxytetradecanoyl-CoA) | (S)-3-Hydroxytetradecanoyl-CoA ⇌ H2O + Trans-Tetradec-2-enoyl-CoA | cytosol | 4.2.1.17, 4.2.1.74 | k141_1797_80 or k141_523_100 or k141_64_7 or k141_64_8 or k141_64_9 or k141_786_89 | -
3-cis-2-trans-enoyl-CoA isomerase | Hexadecenoyl-CoA (n-C16:1CoA) ⇌ Trans-Hexadec-2-enoyl-CoA | cytosol | 5.3.3.8 | k141_1797_80 or k141_523_100 or k141_64_7 or k141_64_8 | -
Acyl-CoA dehydrogenase (hexadecanoyl-CoA) | FAD + Palmitoyl-CoA (n-C16:0CoA) ⇌ FADH2 + Trans-Hexadec-2-enoyl-CoA | cytosol | 1.3.3.6, 1.3.8.7, 1.3.8.8, 1.3.8.9, 1.3.99.-, 1.3.99.3 | k141_1712_5 or k141_523_97 or k141_836_2 | -
3-hydroxyacyl-CoA dehydratase (3-hydroxyhexadecanoyl-CoA) | (S)-3-Hydroxyhexadecanoyl-CoA ⇌ H2O + Trans-Hexadec-2-enoyl-CoA | cytosol | 4.2.1.17, 4.2.1.74 | k141_1797_80 or k141_523_100 or k141_64_7 or k141_64_8 or k141_786_89 | -
3-ketoacyl-CoA thiolase | 3-Oxododecanoyl-CoA + CoA → Acetyl-CoA + Decanoyl-CoA (n-C10:0CoA) | cytosol | - | k141_1797_79 or k141_2403_160 or k141_786_90 | -
Acetyl-CoA C-acetyltransferase | 2 Acetyl-CoA ⇌ Acetoacetyl-CoA + CoA | cytosol | 2.3.1.9 | k141_1797_79 or k141_2403_160 or k141_460_11 or k141_64_11 or k141_786_90 | -
3-hydroxyacyl-CoA dehydrogenase (acetoacetyl-CoA) | Acetoacetyl-CoA + H+ + NADH ⇌ (S)-3-Hydroxybutanoyl-CoA + NAD+ | cytosol | 1.1.1.35 | k141_1797_80 or k141_2234_120 or k141_64_9 or k141_786_89 | -
3-hydroxyacyl-CoA dehydratase (3-hydroxybutanoyl-CoA) | (S)-3-Hydroxybutanoyl-CoA ⇌ Crotonoyl-CoA + H2O | cytosol | 4.2.1.150, 4.2.1.17, 4.2.1.55 | k141_1797_80 or k141_523_100 or k141_64_7 or k141_64_8 or k141_786_89 | -
Acyl-CoA dehydrogenase (butanoyl-CoA) | Crotonoyl-CoA + FADH2 → Butanoyl-CoA + FAD | cytosol | - | k141_2287_22 or k141_2534_2 or k141_836_2 | -
Acetyl-CoA C-acyltransferase (butanoyl-CoA) (r) | Acetyl-CoA + Butanoyl-CoA ⇌ 3-Oxohexanoyl-CoA + CoA | cytosol | 2.3.1.16, 2.3.1.9 | k141_1797_79 or k141_460_11 or k141_786_90 | -
3-ketoacyl-CoA thiolase | 3-Oxohexanoyl-CoA + CoA → Acetyl-CoA + Butanoyl-CoA | cytosol | - | k141_1797_79 or k141_2403_160 or k141_786_90 | -
Acetyl-CoA C-acyltransferase (hexanoyl-CoA) (r) | Acetyl-CoA + Hexanoyl-CoA (n-C6:0CoA) ⇌ 3-Oxooctanoyl-CoA + CoA | cytosol | 2.3.1.9 | k141_1797_79 or k141_460_11 or k141_786_90 | -
3-ketoacyl-CoA thiolase | 3-Oxooctanoyl-CoA + CoA → Acetyl-CoA + Hexanoyl-CoA (n-C6:0CoA) | cytosol | - | k141_1797_79 or k141_2403_160 or k141_786_90 | -
Acetyl-CoA C-acyltransferase (octanoyl-CoA) (r) | Acetyl-CoA + Octanoyl-CoA (n-C8:0CoA) ⇌ 3-Oxodecanoyl-CoA + CoA | cytosol | 2.3.1.16, 2.3.1.9 | k141_1797_79 or k141_460_11 or k141_786_90 | -
3-ketoacyl-CoA thiolase | 3-Oxodecanoyl-CoA + CoA → Acetyl-CoA + Octanoyl-CoA (n-C8:0CoA) | cytosol | - | k141_1797_79 or k141_2403_160 or k141_786_90 | -
Acetyl-CoA C-acyltransferase (decanoyl-CoA) (r) | Acetyl-CoA + Decanoyl-CoA (n-C10:0CoA) ⇌ 3-Oxododecanoyl-CoA + CoA | cytosol | 2.3.1.9 | k141_1797_79 or k141_460_11 or k141_786_90 | -
3-hydroxyacyl-CoA dehydrogenase (3-oxododecanoyl-CoA) | 3-Oxododecanoyl-CoA + H+ + NADH ⇌ (S)-3-Hydroxydodecanoyl-CoA + NAD+ | cytosol | 1.1.1.211, 1.1.1.35 | k141_1797_80 or k141_64_9 or k141_786_89 | -
3-hydroxyacyl-CoA dehydratase (3-hydroxydodecanoyl-CoA) | (S)-3-Hydroxydodecanoyl-CoA ⇌ Trans-Dodec-2-enoyl-CoA + H2O | cytosol | 4.2.1.17, 4.2.1.74 | k141_1797_80 or k141_523_100 or k141_64_7 or k141_64_8 or k141_64_9 or k141_786_89 | -
Acyl-CoA dehydrogenase (dodecanoyl-CoA) | Dodecanoyl-CoA (n-C12:0CoA) + FAD ⇌ Trans-Dodec-2-enoyl-CoA + FADH2 | cytosol | 1.3.3.6, 1.3.8.7, 1.3.8.8, 1.3.99.-, 1.3.99.3 | k141_1712_5 or k141_523_97 or k141_836_2 | -
3-hydroxyacyl-CoA dehydrogenase (3-oxododecanoyl-CoA) | (S)-3-Hydroxydodecanoyl-CoA + NAD+ → 3-Oxododecanoyl-CoA + H+ + NADH | cytosol | 1.1.1.211, 1.1.1.35 | k141_1797_80 or k141_786_89 | -
Acetyl-CoA C-acyltransferase (dodecanoyl-CoA) (r) | Acetyl-CoA + Dodecanoyl-CoA (n-C12:0CoA) ⇌ 3-Oxotetradecanoyl-CoA + CoA | cytosol | 2.3.1.16, 2.3.1.9 | k141_1797_79 or k141_460_11 or k141_786_90 | -
3-ketoacyl-CoA thiolase | 3-Oxotetradecanoyl-CoA + CoA → Acetyl-CoA + Dodecanoyl-CoA (n-C12:0CoA) | cytosol | - | k141_1797_79 or k141_2403_160 or k141_786_90 | -
Acetyl-CoA C-acyltransferase (tetradecanoyl-CoA) (r) | Acetyl-CoA + Tetradecanoyl-CoA (n-C14:0CoA) ⇌ 3-Oxohexadecanoyl-CoA + CoA | cytosol | 2.3.1.155, 2.3.1.16, 2.3.1.9 | k141_1797_79 or k141_460_11 or k141_786_90 | -
3-ketoacyl-CoA thiolase | 3-Oxohexadecanoyl-CoA + CoA → Acetyl-CoA + Tetradecanoyl-CoA (n-C14:0CoA) | cytosol | - | k141_1797_79 or k141_2403_160 or k141_786_90 | -
Acetyl-CoA acyltransferase (hexadecanoyl-CoA), (r) | 3-Oxooctadecanoyl-CoA + CoA ⇌ Acetyl-CoA + Palmitoyl-CoA (n-C16:0CoA) | cytosol | - | k141_1797_79 or k141_2403_160 or k141_460_11 or k141_786_90 | -
Acetyl-CoA carboxylase | Acetyl-CoA + ATP + Bicarbonate → ADP + H+ + Malonyl CoA + Phosphate | cytosol | 6.4.1.2 | k141_1112_4 or k141_2153_44 or k141_2889_275 or k141_2889_276 or k141_786_65 or (k141_2153_44 and k141_2889_276) or (k141_2889_275 and k141_2889_276) or (k141_2889_276 and k141_786_65) or (k141_2153_44 and k141_2889_275 and k141_2889_276 and k141_786_65) | -
Malonyl-CoA-ACP transacylase | Acyl carrier protein + Malonyl CoA ⇌ CoA + Malonyl-[acyl-carrier protein] | cytosol | 2.3.1.-, 2.3.1.0, 2.3.1.39, 2.3.1.85, 2.3.1.86 | k141_1037_42 or (k141_1037_42 and k141_1037_44) | -
Acetyl-CoA:oxalate CoA-transferase | Acetyl-CoA + Oxalate ⇌ Acetate + Oxalyl-CoA | cytosol | - | k141_786_107 | -
Acetyl-CoA C-acyltransferase (3-oxovaleryl-CoA) | Acetyl-CoA + Propanoyl-CoA ⇌ 3-Ocopentanoyl-CoA + CoA | cytosol | - | k141_1797_79 or k141_2403_160 or k141_460_11 | -
3-hydroxyacyl-CoA dehydrogenase (3-hydroxyacyl-CoA dehydrogenase (3-oxovaleryl-CoA)) | 3-Ocopentanoyl-CoA + H+ + NADH ⇌ 3-Hydroxypentoyl-CoA + NAD+ | cytosol | - | k141_1797_80 or k141_64_9 | -
3-hydroxyacyl-CoA dehydratase (3-hydroxypentanoyl-CoA) | 3-Hydroxypentoyl-CoA ⇌ H2O + Pent-2-enoyl-CoA | cytosol | - | k141_1797_80 or k141_523_100 or k141_64_7 or k141_64_8 | -
3-hydroxyacyl-CoA dehydrogenase (3-oxohexadecanoyl-CoA) | 3-Oxohexadecanoyl-CoA + H+ + NADH ⇌ (S)-3-Hydroxyhexadecanoyl-CoA + NAD+ | cytosol | 1.1.1.211, 1.1.1.35 | k141_1797_80 or k141_64_9 or k141_786_89 | -
3-hydroxyacyl-CoA dehydrogenase (3-oxohexadecanoyl-CoA) | (S)-3-Hydroxyhexadecanoyl-CoA + NAD+ → 3-Oxohexadecanoyl-CoA + H+ + NADH | cytosol | 1.1.1.211, 1.1.1.35 | k141_1797_80 or k141_786_89 | -
3-hydroxyacyl-CoA dehydrogenase (3-oxotetradecanoyl-CoA) | 3-Oxotetradecanoyl-CoA + H+ + NADH ⇌ (S)-3-Hydroxytetradecanoyl-CoA + NAD+ | cytosol | 1.1.1.211, 1.1.1.35 | k141_1797_80 or k141_64_9 or k141_786_89 | -
3-hydroxyacyl-CoA dehydrogenase (3-oxotetradecanoyl-CoA) | (S)-3-Hydroxytetradecanoyl-CoA + NAD+ → 3-Oxotetradecanoyl-CoA + H+ + NADH | cytosol | 1.1.1.211, 1.1.1.35 | k141_1797_80 or k141_786_89 | -
Acyl-CoA dehydrogenase (octanoyl-CoA) | FAD + Octanoyl-CoA (n-C8:0CoA) ⇌ FADH2 + Trans-Oct-2-enoyl-CoA | cytosol | 1.3.3.6, 1.3.8.7, 1.3.8.8, 1.3.99.-, 1.3.99.3 | k141_1712_5 or k141_523_97 or k141_836_2 | -
3-hydroxyacyl-CoA dehydratase (3-hydroxyoctanoyl-CoA) | (S)-3-Hydroxyoctanoyl-CoA ⇌ H2O + Trans-Oct-2-enoyl-CoA | cytosol | 4.2.1.17, 4.2.1.74 | k141_1797_80 or k141_523_100 or k141_64_7 or k141_64_8 or k141_64_9 or k141_786_89 | -
3-hydroxyacyl-CoA dehydrogenase (3-oxodecanoyl-CoA) | 3-Oxodecanoyl-CoA + H+ + NADH ⇌ (S)-3-Hydroxydecanoyl-CoA + NAD+ | cytosol | 1.1.1.211, 1.1.1.35 | k141_1797_80 or k141_64_9 or k141_786_89 | -
3-hydroxyacyl-CoA dehydratase (3-hydroxydecanoyl-CoA) | (S)-3-Hydroxydecanoyl-CoA ⇌ Trans-Dec-2-enoyl-CoA + H2O | cytosol | 4.2.1.17, 4.2.1.74 | k141_1797_80 or k141_523_100 or k141_64_7 or k141_64_8 or k141_64_9 or k141_786_89 | -
Acyl-CoA dehydrogenase (decanoyl-CoA) | Decanoyl-CoA (n-C10:0CoA) + FAD ⇌ Trans-Dec-2-enoyl-CoA + FADH2 | cytosol | 1.3.99.3 | k141_1712_5 or k141_523_97 or k141_836_2 | -
3-hydroxyacyl-CoA dehydrogenase (3-oxodecanoyl-CoA) | (S)-3-Hydroxydecanoyl-CoA + NAD+ → 3-Oxodecanoyl-CoA + H+ + NADH | cytosol | 1.1.1.211, 1.1.1.35 | k141_1797_80 or k141_786_89 | -
Acyl-CoA dehydrogenase (hexanoyl-CoA) | FAD + Hexanoyl-CoA (n-C6:0CoA) ⇌ FADH2 + Trans-Hex-2-enoyl-CoA | cytosol | 1.3.99.3 | k141_1712_5 or k141_523_97 or k141_836_2 | -
3-hydroxyacyl-CoA dehydratase (3-hydroxyhexanoyl-CoA) | (S)-3-Hydroxyhexanoyl-CoA ⇌ H2O + Trans-Hex-2-enoyl-CoA | cytosol | 4.2.1.17, 4.2.1.74 | k141_1797_80 or k141_523_100 or k141_64_7 or k141_64_8 or k141_64_9 or k141_786_89 | -
3-hydroxyacyl-CoA dehydrogenase (3-oxooctanoyl-CoA) | 3-Oxooctanoyl-CoA + H+ + NADH ⇌ (S)-3-Hydroxyoctanoyl-CoA + NAD+ | cytosol | 1.1.1.211, 1.1.1.35 | k141_1797_80 or k141_64_9 or k141_786_89 | -
3-hydroxyacyl-CoA dehydrogenase (3-oxooctanoyl-CoA) | (S)-3-Hydroxyoctanoyl-CoA + NAD+ → 3-Oxooctanoyl-CoA + H+ + NADH | cytosol | 1.1.1.211, 1.1.1.35 | k141_1797_80 or k141_786_89 | -
Acyl-CoA dehydrogenase (butanoyl-CoA) | Butanoyl-CoA + FAD → Crotonoyl-CoA + FADH2 | cytosol | 1.3.3.6, 1.3.8.1, 1.3.8.7, 1.3.99.-, 1.3.99.3 | k141_1712_5 or k141_523_97 or k141_836_2 | -
3-hydroxyacyl-CoA dehydrogenase (3-oxohexanoyl-CoA) | 3-Oxohexanoyl-CoA + H+ + NADH ⇌ (S)-3-Hydroxyhexanoyl-CoA + NAD+ | cytosol | 1.1.1.211, 1.1.1.35 | k141_1797_80 or k141_64_9 or k141_786_89 | -
3-hydroxyacyl-CoA dehydrogenase (3-oxohexanoyl-CoA) | (S)-3-Hydroxyhexanoyl-CoA + NAD+ → 3-Oxohexanoyl-CoA + H+ + NADH | cytosol | 1.1.1.211, 1.1.1.35 | k141_1797_80 or k141_786_89 | -
3-hydroxyacyl-CoA dehydrogenase (acetoacetyl-CoA) | (S)-3-Hydroxybutanoyl-CoA + NAD+ → Acetoacetyl-CoA + H+ + NADH | cytosol | 1.1.1.35 | k141_1797_80 or k141_64_9 or k141_786_89 | -
3-ketoacyl-CoA thiolase | Acetoacetyl-CoA + CoA → 2 Acetyl-CoA | cytosol | 2.3.1.9 | k141_1797_79 or k141_2403_160 or k141_786_90 | -
3-hydroxyacyl-CoA dehydrogenase (3-oxooctadecanoyl-CoA), peroxisomal | 3-Oxooctadecanoyl-CoA + H+ + NADH ⇌ (S)-3-Hydroxyoctadecanoyl-CoA + NAD+ | cytosol | 1.1.1.35 | k141_1797_80 or k141_64_9 or k141_786_89 | -
3-hydroxyacyl-CoA dehydrogenase (3-oxooctadecanoyl-CoA) | (S)-3-Hydroxyoctadecanoyl-CoA + NAD+ → 3-Oxooctadecanoyl-CoA + H+ + NADH | cytosol | 1.1.1.35 | k141_1797_80 or k141_64_7 or k141_786_89 | -

Genes: k141_1797_79, k141_2403_160, k141_786_90, k141_460_11, k141_64_11, k141_1112_4, k141_2153_44, k141_2889_275, k141_2889_276, k141_786_65, k141_1712_5, k141_523_97, k141_836_2, k141_2287_22, k141_2534_2, k141_786_107, k141_1797_80, k141_523_100, k141_64_7, k141_64_8, k141_786_89, k141_64_9, k141_2234_120, k141_1037_42, k141_1037_44

Subsystem: Membrane Lipid Metabolism